A KEGG organism pathway
Organism: Corynebacterium ammoniagenes (Prokaryotes > Bacteria > Actinomycetota > Corynebacterium)
The steps and any description are KEGG's general ones. This genome's genes are matched to them by orthology.

Reaction sequence 1:
(1) D-Fructose 6-phosphate => D-Glucosamine 6-phosphate. L-Glutamine + D-Fructose 6-phosphate <=> L-Glutamate + D-Glucosamine 6-phosphate (R00768, EC 2.6.1.16). Catalysed by glutamine---fructose-6-phosphate transaminase (isomerizing): CAMM_02830.
(2) D-Glucosamine 6-phosphate => alpha-D-Glucosamine 1-phosphate. alpha-D-Glucosamine 1-phosphate <=> D-Glucosamine 6-phosphate (R02060, EC 5.4.2.10). Catalysed by phosphoglucosamine mutase: CAMM_02805.
(3) alpha-D-Glucosamine 1-phosphate => N-Acetyl-alpha-D-glucosamine 1-phosphate. Acetyl-CoA + alpha-D-Glucosamine 1-phosphate <=> CoA + N-Acetyl-alpha-D-glucosamine 1-phosphate (R05332, EC 2.3.1.157). Catalysed by bifunctional UDP-N-acetylglucosamine pyrophosphorylase / glucosamine-1-phosphate N-acetyltransferase: glmU (CAMM_09095).
(4) N-Acetyl-alpha-D-glucosamine 1-phosphate => UDP-N-acetyl-alpha-D-glucosamine. UTP + N-Acetyl-alpha-D-glucosamine 1-phosphate <=> Diphosphate + UDP-N-acetyl-alpha-D-glucosamine (R00416, EC 2.7.7.23). Catalysed by bifunctional UDP-N-acetylglucosamine pyrophosphorylase / glucosamine-1-phosphate N-acetyltransferase: glmU.
(5) UDP-N-acetyl-alpha-D-glucosamine => UDP-N-acetyl-3-(1-carboxyvinyl)-D-glucosamine. Phosphoenolpyruvate + UDP-N-acetyl-alpha-D-glucosamine <=> UDP-N-acetyl-3-(1-carboxyvinyl)-D-glucosamine + Orthophosphate (R00660, EC 2.5.1.7). Catalysed by UDP-N-acetylglucosamine 1-carboxyvinyltransferase: CAMM_10715.
(6) UDP-N-acetyl-3-(1-carboxyvinyl)-D-glucosamine => UDP-N-acetylmuramate. UDP-N-acetylmuramate + NAD+ <=> UDP-N-acetyl-3-(1-carboxyvinyl)-D-glucosamine + NADH + H+ (R03191, EC 1.3.1.98). Catalysed by UDP-N-acetylmuramate dehydrogenase: murB (CAMM_01920). Alternatively: UDP-N-acetylmuramate + NADP+ <=> UDP-N-acetyl-3-(1-carboxyvinyl)-D-glucosamine + NADPH + H+ (R03192, EC 1.3.1.98). Catalysed by UDP-N-acetylmuramate dehydrogenase: murB.

Reaction sequence 2:
(1) alpha-D-Glucose => alpha-D-Glucose 6-phosphate. ATP + alpha-D-Glucose <=> ADP + alpha-D-Glucose 6-phosphate (R01786, EC 2.7.1.2). Catalysed by glucokinase: CAMM_04935, CAMM_10385. Alternatively: Polyphosphate + alpha-D-Glucose <=> Polyphosphate + alpha-D-Glucose 6-phosphate (R02189, EC 2.7.1.63). Catalysed by polyphosphate glucokinase: CAMM_06095.
(2) alpha-D-Glucose 6-phosphate => D-Glucose 1-phosphate. D-Glucose 1-phosphate <=> alpha-D-Glucose 6-phosphate (R00959, EC 5.4.2.2). Catalysed by phosphoglucomutase: CAMM_10670.
(3) D-Glucose 1-phosphate => UDP-glucose. UTP + D-Glucose 1-phosphate <=> Diphosphate + UDP-glucose (R00289, EC 2.7.7.9). Catalysed by UTP--glucose-1-phosphate uridylyltransferase: CAMM_09385.

Reaction sequence 3:
(1) D-Glucose 1-phosphate => dTDP-glucose. dTTP + D-Glucose 1-phosphate <=> Diphosphate + dTDP-glucose (R02328, EC 2.7.7.24). Catalysed by glucose-1-phosphate thymidylyltransferase: CAMM_01790.
(2) dTDP-glucose => dTDP-4-oxo-6-deoxy-D-glucose. dTDP-glucose <=> dTDP-4-oxo-6-deoxy-D-glucose + H2O (R06513, EC 4.2.1.46). Catalysed by dTDP-glucose 4,6-dehydratase: CAMM_01800.
(3) dTDP-4-oxo-6-deoxy-D-glucose <=> dTDP-4-dehydro-beta-L-rhamnose (R06514, EC 5.1.3.13). Catalysed by dTDP-4-dehydrorhamnose 3,5-epimerase/reductase: CAMM_01795.
(4) dTDP-4-dehydro-beta-L-rhamnose => dTDP-L-rhamnose. dTDP-L-rhamnose + NADP+ <=> dTDP-4-dehydro-beta-L-rhamnose + NADPH + H+ (R02777, EC 1.1.1.133). Catalysed by dTDP-4-dehydrorhamnose 3,5-epimerase/reductase: CAMM_01795.

Reaction sequence 4:
(1) D-Fructose 6-phosphate <=> D-Mannose 6-phosphate. D-Mannose 6-phosphate <=> D-Fructose 6-phosphate (R00772, EC 5.3.1.8). Catalysed by mannose-6-phosphate isomerase: CAMM_09985.
(2) D-Mannose 6-phosphate <=> D-Mannose 1-phosphate (R01818, EC 5.4.2.8). Catalysed by phosphomannomutase: manB (CAMM_10015).
(3) D-Mannose 1-phosphate => GDP-mannose. GTP + D-Mannose 1-phosphate <=> Diphosphate + GDP-mannose (R00885, EC 2.7.7.13). Catalysed by mannose-1-phosphate guanylyltransferase: CAMM_10035.

Reaction sequence 5:
(1) UDP-N-acetyl-alpha-D-glucosamine <=> UDP-N-acetyl-D-mannosamine (R00420, EC 5.1.3.14). Catalysed by UDP-N-acetylglucosamine 2-epimerase (non-hydrolysing): CAMM_04315.
(2) UDP-N-acetyl-D-mannosamine => UDP-N-acetyl-D-mannosaminouronate. UDP-N-acetyl-D-mannosamine + 2 NAD+ + H2O <=> UDP-N-acetyl-D-mannosaminouronate + 2 NADH + 2 H+ (R03317, EC 1.1.1.336). Catalysed by UDP-N-acetyl-D-mannosaminuronic acid dehydrogenase: CAMM_04405.

Reaction sequence 6:
(1) UDP-glucose <=> UDP-alpha-D-galactose (R00291, EC 5.1.3.2). Catalysed by UDP-glucose 4-epimerase: CAMM_06015.
(2) UDP-alpha-D-galactose <=> UDP-alpha-D-galactofuranose (R00505, EC 5.4.99.9). Catalysed by UDP-galactopyranose mutase: CAMM_11895.

Further reactions:
- UDP-glucose => UDP-glucuronate. UDP-glucose + H2O + 2 NAD+ <=> UDP-glucuronate + 2 NADH + 2 H+ (R00286, EC 1.1.1.22). Catalysed by UDPglucose 6-dehydrogenase: CAMM_11665.
- alpha-D-Galactose => alpha-D-Galactose 1-phosphate. ATP + alpha-D-Galactose <=> ADP + alpha-D-Galactose 1-phosphate (R01092, EC 2.7.1.6). Catalysed by galactokinase: CAMM_04715.
- D-Glucose 1-phosphate => ADP-glucose. ATP + D-Glucose 1-phosphate <=> Diphosphate + ADP-glucose (R00948, EC 2.7.7.27). Catalysed by glucose-1-phosphate adenylyltransferase: CAMM_08485.
- alpha-D-Glucose 6-phosphate <=> D-Fructose 6-phosphate (R13199, EC 5.3.1.9). Catalysed by glucose-6-phosphate isomerase: CAMM_09515.
- UDP-glucose => UDP-6-sulfoquinovose. UDP-glucose + Sulfite <=> UDP-6-sulfoquinovose + H2O (R05775, EC 3.13.1.1). Catalysed by UDP-sulfoquinovose synthase: CAMM_09220.
- UDP-L-arabinose <=> UDP-L-arabinofuranose (R09009, EC 5.4.99.9). Catalysed by UDP-galactopyranose mutase: CAMM_11895.

Name of this pathway: Biosynthesis of nucleotide sugars - Corynebacterium ammoniagenes
KEGG pathway camg01250
Class: Pathway map

Modules complete in this genome:
- UDP-Glc biosynthesis, Glc => UDP-Glc (M00549)
- dTDP-L-Rha biosynthesis, Glc-1P => dTDP-L-Rha (M00793)
- UDP-GlcNAc biosynthesis, prokaryotes, Fru-6P => UDP-GlcNAc (M00909)
- UDP-MurNAc biosynthesis, Fru-6P => UDP-MurNAc (M00995)
- UDP-ManNAcA biosynthesis, UDP-GlcNAc => UDP-ManNAcA (M01014)
- UDP-Galf biosynthesis, UDP-Glc => UDP-Galf (M01004)
- GDP-Man biosynthesis, Fru-6P => GDP-Man (M01000)
